One subsystem of bigg_example (MGXlab/DNNGIOR), a genome-scale metabolic model of Helicobacter pylori UM084: 42 reactions and 20 genes.
The model file names no subsystems; reactions are grouped by the subsystem or pathway that their identifiers have in BiGG, VMH, KEGG or MetaCyc, so a group may be only a fragment of its pathway.

1. Acetoacetate transport via proton symport  (periplasm)
   Acetoacetate [periplasm] + H+ [periplasm] -> Acetoacetate [cytosol] + H+ [cytosol]
   Genes: fig_1355530_3_peg_1537_N203_04495

2. Acetaldehyde reversible transport (periplasm)
   Acetaldehyde [periplasm] <-> Acetaldehyde [cytosol]
   Genes: none (spontaneous)

3. Adenine transport via proton symport (reversible) (periplasm)
   Adenine [periplasm] + H+ [periplasm] -> Adenine [cytosol] + H+ [cytosol]
   Genes: fig_1355530_3_peg_431_N203_06700

4. D-alanyl-D-alanine (DalaDala) transport via ABC system (periplasm)
   D-Alanyl-D-alanine [periplasm] + ATP [cytosol] + H2O [cytosol] -> ADP [cytosol] + D-Alanyl-D-alanine [cytosol] + H+ [cytosol] + Phosphate [cytosol]
   Genes: (fig_1355530_3_peg_508_N203_00950 and fig_1355530_3_peg_511_N203_00965 and fig_1355530_3_peg_512_N203_00970) or (fig_1355530_3_peg_509_N203_00955 and fig_1355530_3_peg_510_N203_00960 and fig_1355530_3_peg_512_N203_00970) or (fig_1355530_3_peg_508_N203_00950 and fig_1355530_3_peg_509_N203_00955 and fig_1355530_3_peg_511_N203_00965 and fig_1355530_3_peg_512_N203_00970)

5. Cadmium (Cd+2) transport out via proton antiport (periplasm)
   Cadmium [cytosol] + H+ [periplasm] + Potassium [periplasm] -> Cadmium [periplasm] + H+ [cytosol] + Potassium [cytosol]
   Genes: fig_1355530_3_peg_182_N203_05425 or (fig_1355530_3_peg_302_N203_06040 and fig_1355530_3_peg_303_N203_06045)

6. L-Cysteinylglycine (Cys-Gly) transport via ABC system (periplasm)
   ATP [cytosol] + Cys Gly [periplasm] + H2O [cytosol] -> ADP [cytosol] + Cys Gly [cytosol] + H+ [cytosol] + Phosphate [cytosol]
   Genes: (fig_1355530_3_peg_508_N203_00950 and fig_1355530_3_peg_511_N203_00965 and fig_1355530_3_peg_512_N203_00970) or (fig_1355530_3_peg_509_N203_00955 and fig_1355530_3_peg_510_N203_00960 and fig_1355530_3_peg_512_N203_00970) or (fig_1355530_3_peg_508_N203_00950 and fig_1355530_3_peg_509_N203_00955 and fig_1355530_3_peg_511_N203_00965 and fig_1355530_3_peg_512_N203_00970)

7. Citrate transport via succinate antiport (periplasm)
   Citrate [periplasm] + Succinate [cytosol] -> Citrate [cytosol] + Succinate [periplasm]
   Genes: fig_1355530_3_peg_27_N203_00130

8. CO2 transporter via diffusion (periplasm)
   CO2 [periplasm] <-> CO2 [cytosol]
   Genes: none (spontaneous)

9. Cobalt transport out via proton antiporter (periplasm)
   Co2+ [cytosol] + H+ [periplasm] + Potassium [periplasm] -> Co2+ [periplasm] + H+ [cytosol] + Potassium [cytosol]
   Genes: fig_1355530_3_peg_182_N203_05425 or (fig_1355530_3_peg_302_N203_06040 and fig_1355530_3_peg_303_N203_06045)

10. Chromate transport via ABC system (periplasm)
   ATP [cytosol] + Chromate [periplasm] + H2O [cytosol] -> ADP [cytosol] + Chromate [cytosol] + H+ [cytosol] + Phosphate [cytosol]
   Genes: fig_1355530_3_peg_654_N203_01705

11. L-cysteine export via ABC system (cytoplasm to periplasm), EC 3.6.3.21
   ATP [cytosol] + L-Cysteine [cytosol] + H2O [cytosol] -> ADP [cytosol] + L-Cysteine [periplasm] + H+ [cytosol] + Phosphate [cytosol]
   Genes: fig_1355530_3_peg_1441_N203_04050

12. Ethanol reversible transport via diffusion (periplasm)
   Ethanol [periplasm] <-> Ethanol [cytosol]
   Genes: none (spontaneous)

13. Iron (III) transport via ABC system (GTP) (periplasm)
   Iron (Fe3+) [periplasm] + GTP [cytosol] + H2O [cytosol] -> Iron (Fe3+) [cytosol] + GDP [cytosol] + H+ [cytosol] + Phosphate [cytosol]
   Genes: fig_1355530_3_peg_758_N203_07385

14. Enterochelin transport2 via ABC system periplasm
   ATP [cytosol] + Enterochelin [cytosol] + H2O [cytosol] -> ADP [cytosol] + Enterochelin [periplasm] + H+ [cytosol] + Phosphate [cytosol]
   Genes: fig_1355530_3_peg_1441_N203_04050

15. Glutathione export via ABC system (cytoplasm to periplasm)
   ATP [cytosol] + Reduced glutathione [cytosol] + H2O [cytosol] -> ADP [cytosol] + Reduced glutathione [periplasm] + H+ [cytosol] + Phosphate [cytosol]
   Genes: fig_1355530_3_peg_1441_N203_04050

16. Guanine transport in via proton symport (periplasm)
   Guanine [periplasm] + H+ [periplasm] -> Guanine [cytosol] + H+ [cytosol]
   Genes: fig_1355530_3_peg_431_N203_06700

17. H2O transport via diffusion (periplasm)
   H2O [periplasm] <-> H2O [cytosol]
   Genes: none (spontaneous)

18. Hypoxanthine transport in via proton symport (periplasm)
   H+ [periplasm] + Hypoxanthine [periplasm] -> H+ [cytosol] + Hypoxanthine [cytosol]
   Genes: fig_1355530_3_peg_431_N203_06700

19. Indole transport via proton symport, irreversible (periplasm)
   H+ [periplasm] + Indole [periplasm] -> H+ [cytosol] + Indole [cytosol]
   Genes: fig_1355530_3_peg_1449_N203_04085

20. Lactose transport via proton aniport (periplasm)
   H+ [periplasm] + Lactose [cytosol] -> H+ [cytosol] + Lactose [periplasm]
   Genes: fig_1355530_3_peg_446_N203_06775

21. Nickel transport out via antiport (periplasm)
   H+ [periplasm] + Potassium [periplasm] + Nickel [cytosol] -> H+ [cytosol] + Potassium [cytosol] + Nickel [periplasm]
   Genes: fig_1355530_3_peg_182_N203_05425 or (fig_1355530_3_peg_302_N203_06040 and fig_1355530_3_peg_303_N203_06045)

22. Phosphatidate transport via ABC system (n-C12:0, periplasm)
   ATP [cytosol] + H2O [cytosol] + 1,2-didodecanoyl-sn-glycerol 3-phosphate [cytosol] -> ADP [cytosol] + H+ [cytosol] + 1,2-didodecanoyl-sn-glycerol 3-phosphate [periplasm] + Phosphate [cytosol]
   Genes: fig_1355530_3_peg_1441_N203_04050 or fig_1355530_3_peg_569_N203_01260 or fig_1355530_3_peg_690_N203_07025

23. Phosphatidate transport via ABC system (n-C14:1, periplasm)
   ATP [cytosol] + H2O [cytosol] + 1,2-ditetradec-7-enoyl-sn-glycerol 3-phosphate [cytosol] -> ADP [cytosol] + H+ [cytosol] + 1,2-ditetradec-7-enoyl-sn-glycerol 3-phosphate [periplasm] + Phosphate [cytosol]
   Genes: fig_1355530_3_peg_569_N203_01260 or fig_1355530_3_peg_690_N203_07025

24. Phosphatidate transport via ABC system (n-C16:1, periplasm)
   ATP [cytosol] + H2O [cytosol] + 1,2-dihexadec-9-enoyl-sn-glycerol 3-phosphate [cytosol] -> ADP [cytosol] + H+ [cytosol] + 1,2-dihexadec-9-enoyl-sn-glycerol 3-phosphate [periplasm] + Phosphate [cytosol]
   Genes: fig_1355530_3_peg_1441_N203_04050 or fig_1355530_3_peg_569_N203_01260 or fig_1355530_3_peg_690_N203_07025

25. Phosphatidylethanolamine transport via ABC system (n-C12:0, periplasm)
   ATP [cytosol] + H2O [cytosol] + Phosphatidylethanolamine (didodecanoyl, n-C12:0) [cytosol] -> ADP [cytosol] + H+ [cytosol] + Phosphatidylethanolamine (didodecanoyl, n-C12:0) [periplasm] + Phosphate [cytosol]
   Genes: fig_1355530_3_peg_1441_N203_04050 or fig_1355530_3_peg_569_N203_01260 or fig_1355530_3_peg_690_N203_07025

26. Phosphatidylethanolamine transport via ABC system (n-C14:0, periplasm)
   ATP [cytosol] + H2O [cytosol] + Phosphatidylethanolamine (ditetradecanoyl, n-C14:0) [cytosol] -> ADP [cytosol] + H+ [cytosol] + Phosphatidylethanolamine (ditetradecanoyl, n-C14:0) [periplasm] + Phosphate [cytosol]
   Genes: fig_1355530_3_peg_1441_N203_04050 or fig_1355530_3_peg_569_N203_01260 or fig_1355530_3_peg_690_N203_07025

27. Phosphatidylethanolamine transport via ABC system (n-C14:1, periplasm)
   ATP [cytosol] + H2O [cytosol] + Phosphatidylethanolamine (ditetradec-7-enoyl, n-C14:1) [cytosol] -> ADP [cytosol] + H+ [cytosol] + Phosphatidylethanolamine (ditetradec-7-enoyl, n-C14:1) [periplasm] + Phosphate [cytosol]
   Genes: fig_1355530_3_peg_1441_N203_04050 or fig_1355530_3_peg_569_N203_01260 or fig_1355530_3_peg_690_N203_07025

28. Phosphatidylethanolamine transport via ABC system (n-C16:1, periplasm)
   ATP [cytosol] + H2O [cytosol] + Phosphatidylethanolamine (dihexadec-9enoyl, n-C16:1) [cytosol] -> ADP [cytosol] + H+ [cytosol] + Phosphatidylethanolamine (dihexadec-9enoyl, n-C16:1) [periplasm] + Phosphate [cytosol]
   Genes: fig_1355530_3_peg_1441_N203_04050 or fig_1355530_3_peg_569_N203_01260 or fig_1355530_3_peg_690_N203_07025

29. Phosphatidylglycerol transport via ABC system (n-C12:0, periplasm)
   ATP [cytosol] + H2O [cytosol] + Phosphatidylglycerol (didodecanoyl, n-C12:0) [cytosol] -> ADP [cytosol] + H+ [cytosol] + Phosphatidylglycerol (didodecanoyl, n-C12:0) [periplasm] + Phosphate [cytosol]
   Genes: fig_1355530_3_peg_1441_N203_04050 or fig_1355530_3_peg_569_N203_01260 or fig_1355530_3_peg_690_N203_07025

30. Phosphatidylglycerol transport via ABC system (n-C14:0, periplasm)
   ATP [cytosol] + H2O [cytosol] + Phosphatidylglycerol (ditetradecanoyl, n-C14:0) [cytosol] -> ADP [cytosol] + H+ [cytosol] + Phosphatidylglycerol (ditetradecanoyl, n-C14:0) [periplasm] + Phosphate [cytosol]
   Genes: fig_1355530_3_peg_1441_N203_04050 or fig_1355530_3_peg_569_N203_01260 or fig_1355530_3_peg_690_N203_07025

31. Phosphatidylglycerol transport via ABC system (n-C14:1, periplasm)
   ATP [cytosol] + H2O [cytosol] + Phosphatidylglycerol (ditetradec-7-enoyl, n-C14:1) [cytosol] -> ADP [cytosol] + H+ [cytosol] + Phosphatidylglycerol (ditetradec-7-enoyl, n-C14:1) [periplasm] + Phosphate [cytosol]
   Genes: fig_1355530_3_peg_1441_N203_04050 or fig_1355530_3_peg_569_N203_01260 or fig_1355530_3_peg_690_N203_07025

32. Phosphatidylglycerol transport via ABC system (n-C16:1, periplasm)
   ATP [cytosol] + H2O [cytosol] + Phosphatidylglycerol (dihexadec-9-enoyl, n-C16:1) [cytosol] -> ADP [cytosol] + H+ [cytosol] + Phosphatidylglycerol (dihexadec-9-enoyl, n-C16:1) [periplasm] + Phosphate [cytosol]
   Genes: fig_1355530_3_peg_1441_N203_04050 or fig_1355530_3_peg_569_N203_01260 or fig_1355530_3_peg_690_N203_07025

33. Phosphatidylglycerol transport via ABC system (n-C18:1, periplasm)
   ATP [cytosol] + H2O [cytosol] + Phosphatidylglycerol (dioctadec-11-enoyl, n-C18:1) [cytosol] -> ADP [cytosol] + H+ [cytosol] + Phosphatidylglycerol (dioctadec-11-enoyl, n-C18:1) [periplasm] + Phosphate [cytosol]
   Genes: fig_1355530_3_peg_1441_N203_04050 or fig_1355530_3_peg_569_N203_01260 or fig_1355530_3_peg_690_N203_07025

34. L-Prolinylglycine (Pro-Gly) transport via ABC system (periplasm)
   ATP [cytosol] + H2O [cytosol] + L-Prolinylglycine [periplasm] -> ADP [cytosol] + H+ [cytosol] + Phosphate [cytosol] + L-Prolinylglycine [cytosol]
   Genes: (fig_1355530_3_peg_508_N203_00950 and fig_1355530_3_peg_511_N203_00965 and fig_1355530_3_peg_512_N203_00970) or (fig_1355530_3_peg_509_N203_00955 and fig_1355530_3_peg_510_N203_00960 and fig_1355530_3_peg_512_N203_00970) or (fig_1355530_3_peg_508_N203_00950 and fig_1355530_3_peg_509_N203_00955 and fig_1355530_3_peg_511_N203_00965 and fig_1355530_3_peg_512_N203_00970)

35. Putrescine transport via ABC system (periplasm), EC 3.6.3.31
   ATP [cytosol] + H2O [cytosol] + Putrescine [periplasm] -> ADP [cytosol] + H+ [cytosol] + Phosphate [cytosol] + Putrescine [cytosol]
   Genes: fig_1355530_3_peg_654_N203_01705

36. Salmochelin S4 transport via ABC system periplasm
   ATP [cytosol] + H2O [cytosol] + Salmochelin-S4 [cytosol] -> ADP [cytosol] + H+ [cytosol] + Phosphate [cytosol] + Salmochelin-S4 [periplasm]
   Genes: fig_1355530_3_peg_1441_N203_04050

37. L-arginine transport via ABC system (periplasm), EC 3.6.3.21
   L-Arginine [periplasm] + ATP [cytosol] + H2O [cytosol] -> ADP [cytosol] + L-Arginine [cytosol] + H+ [cytosol] + Phosphate [cytosol]
   Genes: fig_1355530_3_peg_986_N203_01875

38. L-arginine transport out via proton antiport (cytoplasm to periplasm)
   L-Arginine [cytosol] + H+ [periplasm] -> L-Arginine [periplasm] + H+ [cytosol]
   Genes: fig_1355530_3_peg_1562_N203_04615

39. Iron (II) transport via ABC system (GTP) (periplasm)
   Fe2+ [periplasm] + GTP [cytosol] + H2O [cytosol] -> Fe2+ [cytosol] + GDP [cytosol] + H+ [cytosol] + Phosphate [cytosol]
   Genes: fig_1355530_3_peg_758_N203_07385

40. Iron(II) transport out via antiport (periplasm)
   Fe2+ [cytosol] + H+ [periplasm] + Potassium [periplasm] -> Fe2+ [periplasm] + H+ [cytosol] + Potassium [cytosol]
   Genes: fig_1355530_3_peg_182_N203_05425 or (fig_1355530_3_peg_302_N203_06040 and fig_1355530_3_peg_303_N203_06045)

41. L-lysine transport via ABC system (periplasm), EC 3.6.3.21
   ATP [cytosol] + H2O [cytosol] + L-Lysine [periplasm] -> ADP [cytosol] + H+ [cytosol] + L-Lysine [cytosol] + Phosphate [cytosol]
   Genes: fig_1355530_3_peg_986_N203_01875

42. L-lysine transport out via proton antiport (cytoplasm to periplasm)
   H+ [periplasm] + L-Lysine [cytosol] -> H+ [cytosol] + L-Lysine [periplasm]
   Genes: fig_1355530_3_peg_1562_N203_04615

Genes: fig_1355530_3_peg_1537_N203_04495, fig_1355530_3_peg_431_N203_06700, fig_1355530_3_peg_508_N203_00950, fig_1355530_3_peg_511_N203_00965, fig_1355530_3_peg_512_N203_00970, fig_1355530_3_peg_509_N203_00955, fig_1355530_3_peg_510_N203_00960, fig_1355530_3_peg_986_N203_01875, fig_1355530_3_peg_1562_N203_04615, fig_1355530_3_peg_182_N203_05425, fig_1355530_3_peg_302_N203_06040, fig_1355530_3_peg_303_N203_06045, fig_1355530_3_peg_27_N203_00130, fig_1355530_3_peg_654_N203_01705, fig_1355530_3_peg_1441_N203_04050, fig_1355530_3_peg_758_N203_07385, fig_1355530_3_peg_1449_N203_04085, fig_1355530_3_peg_446_N203_06775, fig_1355530_3_peg_569_N203_01260, fig_1355530_3_peg_690_N203_07025

Subsystem: Transport, Inner Membrane